Organism: Paenibacillus lactis 154
Category: Metabolite Pathway / Metabolic
Propagated by homology from SMP0001810

Summary:
Phospholipids are membrane components in E. coli. The major phospholipids of E. coli are phosphatidylethanolamine, phosphatidylglycerol, and cardiolipin. All phospholipids contain sn-glycerol-3-phosphate esterified with fatty acids at the sn-1 and sn-2 positions. The reaction starts from a glycerone phosphate (dihydroxyacetone phosphate) produced in glycolysis. The glycerone phosphate is transformed into an sn-glycerol 3-phosphate (glycerol 3 phosphate) by NADPH-driven glycerol-3-phosphate dehydrogenase. sn-Glycerol 3-phosphate is transformed to a 1-acyl-sn-glycerol 3-phosphate (lysophosphatidic acid). This can be achieved by an sn-glycerol-3-phosphate acyltransferase that interacts either with a long-chain acyl-CoA or with an acyl-[acp]. The 1-acyl-sn-glycerol 3-phosphate is transformed into a 1,2-diacyl-sn-glycerol 3-phosphate (phosphatidic acid) through a 1-acylglycerol-3-phosphate O-acyltransferase. This compound is then converted into a CPD-diacylglycerol through a CTP phosphatidate cytididyltransferase. CPD-diacylglycerol can be transformed either into an L-1-phosphatidylserine or an L-1-phosphatidylglycerol-phosphate through a phosphatidylserine synthase or a phosphatidylglycerophosphate synthase, respectively. The L-1-phosphatidylserine transforms into L-1-phosphatidylethanolamine through a phosphatidylserine decarboxylase. On the other hand, L-1-phosphatidylglycerol-phosphate gets transformed into an L-1-phosphatidyl-glycerol through a phosphatidylglycerophosphatase. These 2 products combine to produce a cardiolipin and an ethanolamine. The L-1 phosphatidyl-glycerol can also interact with cardiolipin synthase resulting in a glycerol and a cardiolipin.

Pathway: Phospholipid Biosynthesis CL(14:0/15:0/14:0/15:0) (SMP0612554)